Amino sugar and nucleotide sugar metabolism in Gardnerella vaginalis
Subsystem of 2702.328 (emmamglass/bacterialvaginosis_interactions), a genome-scale metabolic model of Gardnerella vaginalis. It holds 13 reactions and 14 genes.
The model file names no subsystems; reactions are grouped by the subsystem or pathway that their identifiers have in BiGG, VMH, KEGG or MetaCyc, so a group may be only a fragment of its pathway.
Gene identifiers with a prefix, such as gvh:HMPREF9231_0227, appear to be sequence matches in KEGG and can belong to other species.

- NADP + UDP-MurNAc <-> NADPH + UDP-N-acetylglucosamine enolpyruvate + H+ in the cytosol. UDP-N-acetylmuramate:NADP+ oxidoreductase (EC 1.1.1.158, 1.3.1.98), encoded by gvh:HMPREF9231_0227.
- NAD + UDP-MurNAc <-> NADH + H+ + UDP-N-acetylglucosamine enolpyruvate in the cytosol. UDP-N-acetylmuramate:NADP+ oxidoreductase (EC 1.1.1.158, 1.3.1.98), encoded by gvh:HMPREF9231_0227.
- Chitobiose + H2O <-> 2 N-Acetyl-beta-D-glucosamine in the cytosol. chitobiose N-acetylglucosaminohydrolase (EC 3.2.1.52), encoded by acel:acsn021_26320 or vig:BKP57_05100 or gdj:Gdia_1396 or air:NCTC12972_01135.
- UDP-L-Ara4FN + H+ + Undecaprenylphosphate <-> Undecaprenyl phosphate alpha-L-Ara4FN + UDP in the cytosol. Udp-4-Deoxy-4-Formamido-L-Arabinose:Undecaprenyl-Phosphate 4-Deoxy-4-Formamido-L-Arabinosyltransferase (EC 2.4.2.-, 2.7.8.30), encoded by psub:Pelsub_P1497 or acii:C4901_01075.
- D-Glucosamine phosphate + Acetyl-CoA -> N-Acetyl-D-glucosamine 6-phosphate + CoA + H+ in the cytosol. Glucosamine-Phosphate N-Acetyltransferase (EC 2.3.1.4), encoded by taa:NMY3_00921.
- H2O + N-Acetyl-D-glucosamine 6-phosphate <-> Acetate + D-Glucosamine phosphate in the cytosol. N-Acetyl-D-glucosamine-6-phosphate amidohydrolase (EC 3.5.1.25), encoded by gvh:HMPREF9231_0061.
- D-Glucosamine phosphate <-> D-Glucosamine1-phosphate in the cytosol. Phosphoglucosamine Mutase (EC 5.4.2.10), encoded by gvh:HMPREF9231_1123.
- Acetyl-CoA + D-Glucosamine1-phosphate -> CoA + H+ + N-Acetyl-D-glucosamine1-phosphate in the cytosol. Glucosamine-1-Phosphate N-Acetyltransferase (EC 2.3.1.157), encoded by gvh:HMPREF9231_0599.
- N-Acetyl-D-glucosamine1-phosphate + UTP <-> PPi + UDP-N-acetylglucosamine in the cytosol. Udp-N-Acetylglucosamine Diphosphorylase (EC 2.7.7.23), encoded by gvh:HMPREF9231_0599.
- UDP-N-acetylglucosamine + Phosphoenolpyruvate -> UDP-N-acetylglucosamine enolpyruvate + Phosphate in the cytosol. Phosphoenolpyruvate:Udp-N-Acetyl-D-Glucosamine 1-Carboxyvinyl-Transferase (EC 2.5.1.7), encoded by gvh:HMPREF9231_1225.
- UDP-N-acetylglucosamine <-> UDP-N-acetyl-D-mannosamine in the cytosol. UDP-N-acetyl-D-glucosamine 2-epimerase (EC 5.1.3.14), no gene assigned.
- H2O + D-Glucosamine phosphate <-> NH3 + 6-O-phosphonato-beta-D-fructofuranose in the cytosol. D-Glucosamine-6-Phosphate Aminohydrolase (Ketol Isomerizing) (EC 3.5.99.6), encoded by gvh:HMPREF9231_0060.
- N-Acetyl-D-glucosamine 6-phosphate <-> N-Acetylmannosamine 6-phosphate in the cytosol. N-Acetyl-D-glucosamine 6-phosphate 2-epimerase (EC 5.1.3.9), encoded by gvg:HMPREF0421_20175.